1055531.3 (emmamglass/PATHGENN): Selenocompound metabolism
Organism: Helicobacter pylori Aklavik117
6 reactions and 13 genes.
The model file names no subsystems; reactions are grouped by the subsystem or pathway that their identifiers have in BiGG, VMH, KEGG or MetaCyc, so a group may be only a fragment of its pathway.
The model names genes by KEGG entries, such as mhad:B586_16720. These are probably homologs, not this organism's own genes.

1. Hydrogen selenide:NADP+ oxidoreductase (rxn32752_c), EC 1.8.1.-, 1.8.1.9
   3 NADPH + Selenite + 4 H+ <-> 3 NADP + Selenide + 3 H2O  (cytosol)
   Genes: mhad:B586_16720 or tsh:Tsac_0928 or hpya:HPAKL117_03955 or hpya:HPAKL117_05500

2. methaneselenol:NADP+ oxidoreductase (rxn16213_c), EC 1.8.1.9
   Methylselenic acid + 2 NADPH + 3 H+ <-> Methaneselenol + 2 H2O + 2 NADP  (cytosol)
   Genes: mhad:B586_16720 or tsh:Tsac_0928 or hpya:HPAKL117_03955 or hpya:HPAKL117_05500

3. ATP:selenate adenylyltransferase (rxn23129_c), EC 2.7.7.4
   Selenate + ATP <-> Adenylylselenate + PPi  (cytosol)
   Genes: fla:SY85_11130 or ahu:A6A40_03165 or ccoi:YSU_00810 or brk:CWS35_01960 or pmob:HG718_01310 or bra:BRADO1063

4. Selenocysteine synthase (rxn35492_c), EC 2.9.1.1
   Selenophosphate + L-Seryl-tRNA(Sec) <-> L-Selenocysteinyl-tRNA(Sec) + Phosphate + 2 H+  (cytosol)
   Genes: hpya:HPAKL117_07285

5. Selenocystathionine L-homocysteine-lyase (deaminating) (rxn03379_c), EC 4.4.1.8
   Selenocystathionine + H2O <-> Selenohomocysteine + NH3 + Pyruvate  (cytosol)
   Genes: hpya:HPAKL117_00515

6. 5-methyltetrahydropteroyltri-L-glutamate:L-selenohomocysteine Se-methyltransferase (rxn16206_c), EC 2.1.1.13, 2.1.1.14
   5-Methyltetrahydropteroyltri-L-glutamate + Selenohomocysteine <-> Tetrahydropteroyltri-L-glutamate + Selenomethionine  (cytosol)
   Genes: daa:AKL17_2636

Genes: mhad:B586_16720, tsh:Tsac_0928, hpya:HPAKL117_03955, hpya:HPAKL117_05500, fla:SY85_11130, ahu:A6A40_03165, ccoi:YSU_00810, brk:CWS35_01960, pmob:HG718_01310, bra:BRADO1063, hpya:HPAKL117_07285, hpya:HPAKL117_00515, daa:AKL17_2636